# Cardiolipin Biosynthesis CL(20:5(5Z,8Z,11Z,14Z,17Z)/18:2(9Z,12Z)/16:1(9Z)/18:0) (SMP0325090)

Organism: Mus musculus
Category: Metabolite Pathway / Metabolic

## Description
Cardiolipin (CL) is an important component of the inner mitochondrial membrane where it constitutes about 20% of the total lipid composition. It is essential for the optimal function of numerous enzymes that are involved in mitochondrial energy metabolism (Wikipedia). Cardiolipin biosynthesis occurs mainly in the mitochondria, but there also exists an alternative synthesis route for CDP-diacylglycerol that takes place in the endoplasmic reticulum. This second route may supplement this pathway. All membrane-localized enzymes are coloured dark green in the image. First, dihydroxyacetone phosphate (or glycerone phosphate) from glycolysis is used by the cytosolic enzyme glycerol-3-phosphate dehydrogenase [NAD(+)] to synthesize sn-glycerol 3-phosphate. Second, the mitochondrial outer membrane enzyme glycerol-3-phosphate acyltransferase esterifies an acyl-group to the sn-1 position of sn-glycerol 3-phosphate to form 1-acyl-sn-glycerol 3-phosphate (lysophosphatidic acid or LPA). Third, the enzyme 1-acyl-sn-glycerol-3-phosphate acyltransferase converts LPA into phosphatidic acid (PA or 1,2-diacyl-sn-glycerol 3-phosphate) by esterifying an acyl-group to the sn-2 position of the glycerol backbone. PA is then transferred to the inner mitochondrial membrane to continue cardiolipin synthesis. Fourth, magnesium-dependent phosphatidate cytidylyltransferase catalyzes the conversion of PA into CDP-diacylglycerol. Fifth, CDP-diacylglycerol--glycerol-3-phosphate 3-phosphatidyltransferase synthesizes phosphatidylglycerophosphate (PGP). Sixth, phosphatidylglycerophosphatase and protein-tyrosine phosphatase dephosphorylates PGP to form phosphatidylglycerol (PG). Last, cardiolipin synthase catalyzes the synthesis of cardiolipin by transferring a phosphatidyl group from a second CDP-diacylglycerol to PG. It requires a divalent metal cation cofactor.

## References
PMID 3027100, PMID 3755721, PMID 3015943, PMID 1721057, PMID 16682971, PMID 16141072